One subsystem of 699037.5.PATRIC.KEGGprot.bhi (csbl/cdifficile_diet_interactions), a genome-scale metabolic model of an organism or community that the file does not name: 8 reactions and 9 genes.
The model file names no subsystems; reactions are grouped by the subsystem or pathway that their identifiers have in BiGG, VMH, KEGG or MetaCyc, so a group may be only a fragment of its pathway.
Gene identifiers with a prefix, such as pdc:CDIF630_03291, appear to be sequence matches in KEGG and can belong to other species.

- cis-3-Chloro-2-propene-1-ol + NAD ⇌ cis-3-Chloroallyl aldehyde + NADH + H+ in the cytosol. cis-3-Chloro-2-propene-1-ol:NAD+ oxidoreductase (EC 1.1.1.1), encoded by pdc:CDIF630_03291 or toc:Toce_0214 or cdf:CD630_03340 or pdc:CDIF630_03250.
- H2O + cis-3-Chloroallyl aldehyde → cis-3-Chloroacrylic acid + 3 H+ in the cytosol. rxn06890 (EC 1.2.1.3), encoded by cdc:CD196_2070.
- Ethyne + H2O + ATP + H+ + Reducedferredoxin ⇌ Ethylene + ADP + Phosphate + Oxidizedferredoxin in the cytosol. Reduced Ferredoxin:Acetylene Oxidoreductase (Atp-Hydrolysing) (EC 1.18.6.1), encoded by tsg:HLK68_07465 or mzi:HWN40_01995.
- PCE + H+ ⇌ TCE + Cl- in the cytosol. rxn03790 (EC 1.97.1.8), encoded by shal:SHALO_1495.
- TCE + H+ ⇌ cis-1,2-Dichloroethene + Cl- in the cytosol. rxn03792 (EC 1.97.1.8), encoded by shal:SHALO_1495.
- H+ + TCE ⇌ trans-1,2-Dichloroethene + Cl- in the cytosol. rxn03791 (EC 1.97.1.8), encoded by shal:SHALO_1495.
- 2-Chloroethanal + H2O + NAD ⇌ Chloroacetic acid + NADH + 2 H+ in the cytosol. Chloroacetaldehyde:NAD+ oxidoreductase (EC 1.2.1.-, 1.2.1.3), encoded by cdc:CD196_2070.
- H2O + NAD + Formaldehyde ⇌ NADH + Formate + 2 H+ in the cytosol. Formaldehyde dehydrogenase (EC 1.2.1.46), encoded by malk:MalAC0309_0109.

Subsystem: Chloroalkane and chloroalkene degradation